Cardiolipin Biosynthesis CL(11:0/i-16:0/18:0/24:0) (SMP0188196)

Organism: Homo sapiens
Category: Metabolite Pathway / Metabolic

Summary
Cardiolipin (CL) is an important component of the inner mitochondrial membrane where it constitutes about 20% of the total lipid composition. It is essential for the optimal function of numerous enzymes that are involved in mitochondrial energy metabolism (Wikipedia). Cardiolipin biosynthesis occurs mainly in the mitochondria, but there also exists an alternative synthesis route for CDP-diacylglycerol that takes place in the endoplasmic reticulum. This second route may supplement this pathway. All membrane-localized enzymes are coloured dark green in the image. First, dihydroxyacetone phosphate (or glycerone phosphate) from glycolysis is used by the cytosolic enzyme glycerol-3-phosphate dehydrogenase [NAD(+)] to synthesize sn-glycerol 3-phosphate. Second, the mitochondrial outer membrane enzyme glycerol-3-phosphate acyltransferase esterifies an acyl-group to the sn-1 position of sn-glycerol 3-phosphate to form 1-acyl-sn-glycerol 3-phosphate (lysophosphatidic acid or LPA). Third, the enzyme 1-acyl-sn-glycerol-3-phosphate acyltransferase converts LPA into phosphatidic acid (PA or 1,2-diacyl-sn-glycerol 3-phosphate) by esterifying an acyl-group to the sn-2 position of the glycerol backbone. PA is then transferred to the inner mitochondrial membrane to continue cardiolipin synthesis. Fourth, magnesium-dependent phosphatidate cytidylyltransferase catalyzes the conversion of PA into CDP-diacylglycerol. Fifth, CDP-diacylglycerol--glycerol-3-phosphate 3-phosphatidyltransferase synthesizes phosphatidylglycerophosphate (PGP). Sixth, phosphatidylglycerophosphatase and protein-tyrosine phosphatase dephosphorylates PGP to form phosphatidylglycerol (PG). Last, cardiolipin synthase catalyzes the synthesis of cardiolipin by transferring a phosphatidyl group from a second CDP-diacylglycerol to PG. It requires a divalent metal cation cofactor.

Proteins
Glycerol-3-phosphate dehydrogenase [NAD(+)], cytoplasmic (GPD1, P21695); 1-Acyl-sn-glycerol-3-phosphate acyltransferase epsilon (AGPAT5, Q9NUQ2); Phosphatidate cytidylyltransferase 2 (CDS2, O95674); CDP-diacylglycerol--glycerol-3-phosphate 3-phosphatidyltransferase, mitochondrial (PGS1, Q32NB8); Phosphatidylglycerophosphatase and protein-tyrosine phosphatase 1 (PTPMT1, Q8WUK0); Cardiolipin synthase (CRLS1, Q9UJA2); Glycerol-3-phosphate acyltransferase

Genes in the diagram
GPAM

Metabolites
CDP-DG(18:0/24:0); Coenzyme A; Cytidine monophosphate; Cytidine triphosphate; Dihydroxyacetone phosphate; Glycerol 3-phosphate; Hydrogen Ion; Isohexadecanoyl-CoA; NAD; NADH; PG(16:0/16:0); Phosphate; Pyrophosphate; Undecanoyl-CoA; Water

Reactions among these elements
1. Dihydroxyacetone phosphate + NADH => Glycerol 3-phosphate + NAD; catalyst: Glycerol-3-phosphate dehydrogenase [NAD(+)], cytoplasmic (GPD1)

References
PMID 16678169, PMID 21173190, PMID 22409430, PMID 18238778, PMID 16460752, PMID 24549054, PMID 7772607, PMID 14702039, PMID 17974005